Path2Models BMID000000142157: Glycine, serine and threonine metabolism
Organism: Corynebacterium pseudotuberculosis PAT10
26 reactions and 25 genes.
The model assigns no subsystems; reactions are grouped by the KEGG pathway of their KEGG reaction, so a group may be only a fragment of its pathway. Arrows are two-way because the pipeline did not curate directions.

- H2O + L-cystathionine dizwitterion <=> homocysteine zwitterion + L-serine in the intracellular. L-serine hydro-lyase (adding homocysteine; L-cystathionine-forming) (EC 4.2.1.22), encoded by CpPAT10_0620.
- homocysteine zwitterion + betaine <=> N,N-dimethylglycine zwitterion + L-methionine zwitterion in the intracellular. Trimethylaminoacetate:L-homosysteine S-methyltransferase (EC 2.1.1.5), encoded by CpPAT10_1046.
- H2O + O-phospho-L-serine <=> L-serine + phosphate in the intracellular. O-phospho-L-serine phosphohydrolase (EC 3.1.3.2, 3.1.3.26, 3.1.3.3, 3.1.3.8), encoded by CpPAT10_1665.
- (6R)-5,10-methylenetetrahydrofolate + H2O + glycine <=> L-serine + (6S)-5,6,7,8-tetrahydrofolate in the intracellular. 5,10-Methylenetetrahydrofolate:glycine hydroxymethyltransferase (EC 2.1.2.1), encoded by CpPAT10_0726 or CpPAT10_1434.
- NH4(+) + pyruvate <=> L-serine in the intracellular. L-serine ammonia-lyase (EC 4.2.1.13, 4.3.1.15, 4.3.1.17, 4.3.1.19), encoded by CpPAT10_0371 or CpPAT10_1155.
- H2O + D-glyceraldehyde 3-phosphate + L-tryptophan zwitterion <=> L-serine + (1S,2R)-1-C-(indol-3-yl)glycerol 3-phosphate(2-) in the intracellular. L-serine hydro-lyase [adding 1-C-(indol-3-yl)glycerol 3-phosphate; L-tryptophan and glyceraldehyde-3-phosphate-forming] (EC 4.2.1.20), encoded by CpPAT10_2090 or CpPAT10_2091.
- H2O + L-cysteine zwitterion <=> H(+) + L-serine + hydrogen sulfide in the intracellular. L-serine hydro-lyase (adding hydrogen sulfide, L-cysteine-forming) (EC 4.2.1.22, 4.4.1.1), encoded by CpPAT10_0620.
- L-serine + glyoxylate <=> glycine + 3-hydroxypyruvate in the intracellular. L-Serine:glyoxylate aminotransferase (EC 2.6.1.45), encoded by CpPAT10_0726.
- CO(2) + S(8)-aminomethyldihydrolipoylprotein <=> glycine + lipoylprotein in the intracellular. glycine:lipoylprotein oxidoreductase (decarboxylating and acceptor-aminomethylating) (EC 1.4.4.2), encoded by CpPAT10_1433.
- H(+) + NADH(2-) + lipoylprotein <=> dihydrolipoylprotein + NAD(+) in the intracellular. dihydrolipoylprotein:NAD+ oxidoreductase (EC 1.8.1.4), encoded by CpPAT10_0245 or CpPAT10_0477.
- NH4(+) + dihydrolipoylprotein + (6R)-5,10-methylenetetrahydrofolate <=> (6S)-5,6,7,8-tetrahydrofolate + S(8)-aminomethyldihydrolipoylprotein in the intracellular. S-aminomethyldihydrolipoylprotein:(6S)-tetrahydrofolate aminomethyltransferase (ammonia-forming) (EC 2.1.2.10), encoded by CpPAT10_1434 or CpPAT10_0726.
- H2O + betaine aldehyde + NAD(+) <=> 2 H(+) + NADH(2-) + betaine in the intracellular. p-cumic alcohol:NAD+ oxidoreductase (EC 1.2.1.3, 1.2.1.8), encoded by CpPAT10_1783.
- H2O + betaine aldehyde + NADP(+) <=> 2 H(+) + betaine + NADPH in the intracellular. p-Cumic alcohol:NADP+ oxidoreductase (EC 1.2.1.8), encoded by CpPAT10_1783.
- H(+) + NADH(2-) + 3-phospho-hydroxypyruvate <=> 3-phospho-D-glycerate + NAD(+) in the intracellular. 3-Phospho-D-glycerate:NAD+ 2-oxidoreductase (EC 1.1.1.95), encoded by CpPAT10_0895.
- 3-phospho-D-glycerate <=> 2-phospho-D-glycerate in the intracellular. 2-Phospho-D-glycerate 2,3-phosphomutase (EC 5.4.2.1, 5.4.2.4), encoded by CpPAT10_0263 or CpPAT10_1488 or CpPAT10_1985.
- H(+) + 3-phospho-D-glycerate + ADP <=> D-glycerate + ATP in the intracellular. ATP:(R)-glycerate 3-phosphotransferase (EC 2.7.1.31), encoded by CpPAT10_1339.
- H(+) + NADH(2-) + L-aspartate 4-semialdehyde <=> L-homoserine zwitterion + NAD(+) in the intracellular. L-Homoserine:NAD+ oxidoreductase (EC 1.1.1.3), encoded by CpPAT10_0831.
- H(+) + O-phosphonato-L-homoserine(2-) + ADP <=> ATP + L-homoserine zwitterion in the intracellular. ATP:L-homoserine O-phosphotransferase (EC 2.7.1.39), encoded by CpPAT10_0832.
- H(+) + L-aspartate 4-semialdehyde + NADPH <=> L-homoserine zwitterion + NADP(+) in the intracellular. L-homoserine:NADP+ oxidoreductase (EC 1.1.1.3), encoded by CpPAT10_0831.
- H(+) + 4-phosphonato-L-aspartic acid(2-) + NADPH <=> L-aspartate 4-semialdehyde + NADP(+) + phosphate in the intracellular. L-Aspartate-4-semialdehyde:NADP+ oxidoreductase (phosphorylating) (EC 1.2.1.11), encoded by CpPAT10_0174.
- H(+) + betaine aldehyde + NADPH <=> NADP(+) + choline in the intracellular. R08558 (EC 1.1.1.-, 1.1.1.1), encoded by CpPAT10_1785.
- choline + an oxidized electron acceptor <=> AH2 + betaine aldehyde in the intracellular. choline:acceptor 1-oxidoreductase (EC 1.1.99.1), encoded by CpPAT10_1785.
- H(+) + NADH(2-) + betaine aldehyde <=> NAD(+) + choline in the intracellular. R08557 (EC 1.1.1.-, 1.1.1.1, 1.1.99.1), encoded by CpPAT10_1785.
- ATP + L-aspartate(1-) <=> 4-phosphonato-L-aspartic acid(2-) + ADP in the intracellular. ATP:L-aspartate 4-phosphotransferase (EC 2.7.2.4), encoded by CpPAT10_0172.
- 2-oxoglutarate + O-phospho-L-serine <=> 3-phospho-hydroxypyruvate + L-glutamate in the intracellular. 3-Phosphoserine:2-oxoglutarate aminotransferase (EC 2.6.1.52), encoded by CpPAT10_0605.
- O-phosphonato-L-homoserine(2-) + H2O <=> L-threonine zwitterion + phosphate in the intracellular. O-phospho-L-homoserine phosphate-lyase (adding water;L-threonine-forming) (EC 4.2.3.1, 4.2.99.2), encoded by CpPAT10_1477.